A KEGG organism pathway
Organism: Streptococcus agalactiae ILRI112 (Prokaryotes > Bacteria > Bacilli > Streptococcus)
Derived from the reference map by orthology, which does not show that the pathway is active here.

Interactions and regulation (reference wiring, genes placed by orthology):
  Key: -> activation, -| inhibition, => induced expression, =| repressed expression, --- binding, -+- dissociation, ..> indirect effect, -/- lost interaction, ... state change.
  SAIL_120 [ampC] -| beta-Lactam antibiotics
  beta-Lactam antibiotics -| SAIL_3690 [mrcA]; SAIL_2280 [pbp1b]; SAIL_20690 [pbp2A]; SAIL_9090 [pbp2B]; SAIL_3580 [pbp2X]
  beta-Lactam antibiotics -> SAIL_10970 [oppA] group (SAIL_10970 [oppA], SAIL_2120 [oppA], SAIL_2130 [oppB], SAIL_2140 [oppC], SAIL_2150 [oppD], SAIL_2160 [oppF]) (indirect effect)
  SAIL_10970 [oppA] group -> SAIL_8500 [nagZ] (indirect effect)

Genes:
  SAIL_8500: Beta-hexosaminidase [K01207; EC 3.2.1.52]
  SAIL_120: FIG01114299: hypothetical protein [K01467; EC 3.5.2.6]
  SAIL_10970: Oligopeptide ABC transporter, periplasmic oligopeptide-binding protein OppA (TC 3.A.1.5.1) [K15580]
  SAIL_2120: Oligopeptide ABC transporter, periplasmic oligopeptide-binding protein OppA (TC 3.A.1.5.1) [K15580]
  SAIL_2130: Oligopeptide transport system permease protein OppB (TC 3.A.1.5.1) [K15581]
  SAIL_2140: Oligopeptide transport system permease protein OppC (TC 3.A.1.5.1) [K15582]
  SAIL_2150: Oligopeptide transport ATP-binding protein OppD (TC 3.A.1.5.1) [K15583]
  SAIL_2160: Oligopeptide transport ATP-binding protein OppF (TC 3.A.1.5.1) [K10823]
  SAIL_3690: Multimodular transpeptidase-transglycosylase / Penicillin-binding protein 1A/1B (PBP1) [K05366; EC 2.4.99.28, 3.4.16.4]
  SAIL_2280: Multimodular transpeptidase-transglycosylase [K03693]
  SAIL_20690: Multimodular transpeptidase-transglycosylase [K12555; EC 2.4.99.28, 3.4.16.4]
  SAIL_9090: Cell division protein FtsI [Peptidoglycan synthetase] [K00687]
  SAIL_3580: Cell division protein FtsI [Peptidoglycan synthetase] [K12556]

The pathway described above: beta-Lactam resistance - Streptococcus agalactiae ILRI112
KEGG pathway sagr01501
Class: Human Diseases > Drug resistance: antimicrobial
